# Valine, leucine and isoleucine degradation - Helicobacter cetorum MIT 99-5656
KEGG pathway hcm00280
Organism: Helicobacter cetorum MIT 99-5656 (Prokaryotes > Bacteria > Campylobacterota > Helicobacter)
Derived from the reference map by orthology, which does not show that the pathway is active here.
Class: Metabolism > Amino acid metabolism

Reactions:
L-Leucine <=> 4-Methyl-2-oxopentanoate. L-Leucine + 2-Oxoglutarate <=> 4-Methyl-2-oxopentanoate + L-Glutamate (R01090, EC 2.6.1.42). Catalysed by branched-chain amino acid aminotransferase: HCD_04675.
L-Valine <=> 3-Methyl-2-oxobutanoic acid. L-Valine + 2-Oxoglutarate <=> 3-Methyl-2-oxobutanoic acid + L-Glutamate (R01214, EC 2.6.1.42). Catalysed by branched-chain amino acid aminotransferase: HCD_04675.
L-Isoleucine <=> (S)-3-Methyl-2-oxopentanoic acid. L-Isoleucine + 2-Oxoglutarate <=> (S)-3-Methyl-2-oxopentanoic acid + L-Glutamate (R02199, EC 2.6.1.42). Catalysed by branched-chain amino acid aminotransferase: HCD_04675.
